TCA cycle VI (Helicobacter) in an organism or community that the file does not name
Subsystem of Cecum.out.p_ctg.gfa.seq.fa.len.linear.fa.bin.684 (ParkinsonLab/ChickenGIT_modeling), a genome-scale metabolic model of an organism or community that the file does not name. It holds 7 reactions and 1 gene.

- NADP + Isocitrate => CO2 + NADPH + 2-Oxoglutarate in the cytosol. Isocitrate:NADP+ oxidoreductase (decarboxylating) (EC 1.1.1.42), encoded by sequence_3_129110_127920.
- NADP + Isocitrate <=> H+ + NADPH + Oxalosuccinate in the cytosol. Isocitrate:NADP+ oxidoreductase (decarboxylating) (EC 1.1.1.42), encoded by sequence_3_129110_127920.
- H+ + Oxalosuccinate => CO2 + 2-Oxoglutarate in the cytosol. oxalosuccinate carboxy-lyase (2-oxoglutarate-forming) (EC 1.1.1.42), encoded by sequence_3_129110_127920.
- NADP + D-threo-Isocitric acid <=> H+ + NADPH + Oxalosuccinate in the cytosol. Isocitrate:NADP+ oxidoreductase (EC 1.1.1.42), encoded by sequence_3_129110_127920.
- NADP + D-erythro-Isocitric acid <=> H+ + NADPH + Oxalosuccinate in the cytosol. Isocitrate:NADP+ oxidoreductase (EC 1.1.1.42), encoded by sequence_3_129110_127920.
- NADP + D-threo-Isocitric acid => CO2 + NADPH + 2-Oxoglutarate in the cytosol. Isocitrate:NADP+ oxidoreductase (decarboxylating) (EC 1.1.1.42), encoded by sequence_3_129110_127920.
- NADP + D-erythro-Isocitric acid => CO2 + NADPH + 2-Oxoglutarate in the cytosol. Isocitrate:NADP+ oxidoreductase (decarboxylating) (EC 1.1.1.42), encoded by sequence_3_129110_127920.